Cardiolipin Biosynthesis CL(16:0/16:0/18:1(9Z)/18:0) (SMP0068446, PW069459)

Organism: Mus musculus
Category: Metabolic

Steps:
1. NADH + Dihydroxyacetone phosphate + Hydrogen Ion => NAD + Glycerol 3-phosphate; enzyme: Glycerol-3-phosphate dehydrogenase [NAD(+)], cytoplasmic (Gpd1)
2. Palmityl-CoA + Glycerol 3-phosphate => Coenzyme A + LPA(16:0/0:0); enzyme: Glycerol-3-phosphate acyltransferase 1, mitochondrial (Gpam)
3. Palmityl-CoA + LPA(16:0/0:0) => Coenzyme A + PA(16:0/16:0); enzyme: 1-acyl-sn-glycerol-3-phosphate acyltransferase epsilon (Agpat5)
4. Transport: PA(16:0/16:0) [Mitochondrial Outer Membrane] => PA(16:0/16:0) [Mitochondrial Inner Membrane]
5. Cytidine triphosphate + PA(16:0/16:0) => Pyrophosphate + CDP-DG(16:0/16:0); enzyme: Phosphatidate cytidylyltransferase 2 (Cds2); EC 2.7.7.41
6. Glycerol 3-phosphate + CDP-DG(16:0/16:0) => Cytidine monophosphate + PGP(16:0/16:0); enzyme: CDP-diacylglycerol--glycerol-3-phosphate 3-phosphatidyltransferase, mitochondrial (Pgs1); EC 2.7.8.5
7. Water + PGP(16:0/16:0) => PG(16:0/16:0) + Phosphate; enzyme: Phosphatidylglycerophosphatase and protein-tyrosine phosphatase 1 (Ptpmt1)
8. CDP-DG(18:1(9Z)/18:0) + PG(16:0/16:0) => Cytidine monophosphate + CL(16:0/16:0/18:1(9Z)/18:0); enzyme: Cardiolipin synthase (CMP-forming) (Crls1)

Linked pathways:
Glycolysis via Dihydroxyacetone phosphate

Proteins:
Glycerol-3-phosphate acyltransferase 1, mitochondrial (Gpam, Q61586); Phosphatidylglycerophosphatase and protein-tyrosine phosphatase 1 (Ptpmt1, Q66GT5); CDP-diacylglycerol--glycerol-3-phosphate 3-phosphatidyltransferase, mitochondrial (Pgs1, Q8BHF7); Phosphatidate cytidylyltransferase 2 (Cds2, Q99L43); 1-acyl-sn-glycerol-3-phosphate acyltransferase epsilon (Agpat5, Q9D1E8); Cardiolipin synthase (CMP-forming) (Crls1, Q80ZM8); Glycerol-3-phosphate dehydrogenase [NAD(+)], cytoplasmic (Gpd1, P13707)

Metabolites:
CDP-DG(16:0/16:0); CDP-DG(18:1(9Z)/18:0); CL(16:0/16:0/18:1(9Z)/18:0); Coenzyme A; Cytidine monophosphate; Cytidine triphosphate; Dihydroxyacetone phosphate; Glycerol 3-phosphate; Hydrogen Ion; LPA(16:0/0:0); NAD; NADH; PA(16:0/16:0); PG(16:0/16:0); PGP(16:0/16:0); Palmityl-CoA; Phosphate; Pyrophosphate; Water

Description:
Cardiolipin (CL) is an important component of the inner mitochondrial membrane where it constitutes about 20% of the total lipid composition. It is essential for the optimal function of numerous enzymes that are involved in mitochondrial energy metabolism (Wikipedia). Cardiolipin biosynthesis occurs mainly in the mitochondria, but there also exists an alternative synthesis route for CDP-diacylglycerol that takes place in the endoplasmic reticulum. This second route may supplement this pathway. All membrane-localized enzymes are coloured dark green in the image. First, dihydroxyacetone phosphate (or glycerone phosphate) from glycolysis is used by the cytosolic enzyme glycerol-3-phosphate dehydrogenase [NAD(+)] to synthesize sn-glycerol 3-phosphate. Second, the mitochondrial outer membrane enzyme glycerol-3-phosphate acyltransferase esterifies an acyl-group to the sn-1 position of sn-glycerol 3-phosphate to form 1-acyl-sn-glycerol 3-phosphate (lysophosphatidic acid or LPA). Third, the enzyme 1-acyl-sn-glycerol-3-phosphate acyltransferase converts LPA into phosphatidic acid (PA or 1,2-diacyl-sn-glycerol 3-phosphate) by esterifying an acyl-group to the sn-2 position of the glycerol backbone. PA is then transferred to the inner mitochondrial membrane to continue cardiolipin synthesis. Fourth, magnesium-dependent phosphatidate cytidylyltransferase catalyzes the conversion of PA into CDP-diacylglycerol. Fifth, CDP-diacylglycerol--glycerol-3-phosphate 3-phosphatidyltransferase synthesizes phosphatidylglycerophosphate (PGP). Sixth, phosphatidylglycerophosphatase and protein-tyrosine phosphatase dephosphorylates PGP to form phosphatidylglycerol (PG). Last, cardiolipin synthase catalyzes the synthesis of cardiolipin by transferring a phosphatidyl group from a second CDP-diacylglycerol to PG. It requires a divalent metal cation cofactor.